SRR9205879.asm1 (Gibbons-Lab/2021_microbiome_course_data): Alternate Carbon Metabolism
Organism: an organism or community that the file does not name
121 reactions and 103 genes.
The model file names no subsystems; reactions are grouped by the subsystem or pathway that their identifiers have in BiGG, VMH, KEGG or MetaCyc, so a group may be only a fragment of its pathway.

- 3-Hydroxypropanal + H+ + NADPH <=> 1,3-Propanediol + NADP+ in the cytosol. 1,3-propanediol dehydrogenase, encoded by k141_10_74.
- 2-Dehydro-D-gluconate + H+ + NADH => D-Gluconate + NAD+ in the cytosol. 2-dehydro-D-gluconate reductase (NADH), encoded by k141_38_20. Rhea 27910, 27911; MetaNetX MNXR94783.
- D-Gluconate + NAD+ <=> 5-Dehydro-D-gluconate + H+ + NADH in the cytosol. 5-keto-D-gluconate 5-reductase, encoded by k141_53_6.
- 5-Dehydro-D-gluconate + H+ + NADPH => D-Gluconate + NADP+ in the cytosol. 5-dehydro-D-gluconate reductase (EC 1.1.1.69), encoded by k141_53_6. Rhea 23936, 23937; KEGG R01740; MetaNetX MNXR95065.
- ATP + D-Gluconate => 6-Phospho-D-gluconate + ADP + H+ in the cytosol. Gluconokinase (EC 2.7.1.12), encoded by k141_28_2. Rhea 19433, 19434; KEGG R01737; MetaNetX MNXR100390.
- 5-Dehydro-D-gluconate + H+ + NADH <=> L-Idonate + NAD+ in the cytosol. L-idonate 5-dehydrogenase (EC 1.1.1.264, 1.1.1.366), no gene assigned. Rhea 21172, 21173; KEGG R05683; MetaNetX MNXR100801.
- 2-Dehydro-D-gluconate + H+ + NADPH => D-Gluconate + NADP+ in the cytosol. 2-dehydro-D-gluconate reductase (NADPH) (EC 1.1.1.215), encoded by k141_38_20. Rhea 16653, 16654; KEGG R01739; MetaNetX MNXR94784.
- 1,4-alpha-D-glucan => Maltohexaose in the cytosol. Alpha-amylase, encoded by k141_55_286. MetaNetX MNXR95153.
- Maltose + Maltohexaose => D-Glucose + Maltoheptaose in the cytosol. Amylomaltase (maltohexaose) (EC 2.4.1.25), encoded by k141_14_296. MetaNetX MNXR95803.
- D-Glucose <=> D-Fructose in the cytosol. Xylose isomerase (EC 5.3.1.5), encoded by k141_64_19. Rhea 28546, 28547; KEGG R00307; MetaNetX MNXR105254.
- ATP + D-Fructose => ADP + D-Fructose 6-phosphate + H+ in the cytosol. Hexokinase (D-fructose:ATP) (EC 2.7.1.1, 2.7.1.4), encoded by k141_12_193 or k141_31_3 or k141_46_43 or k141_55_412. KEGG R00867; MetaNetX MNXR100614.
- D-Fructose 6-phosphate + H2O => D-Fructose + Phosphate in the cytosol. D-fructose 6-phosphate phosphatase, encoded by k141_28_36 or k141_38_109. MetaNetX MNXR99077.
- D-Mannose 6-phosphate <=> D-Fructose 6-phosphate in the cytosol. Mannose-6-phosphate isomerase (EC 5.3.1.8), encoded by k141_12_93 or k141_14_141 or k141_55_61. KEGG R01819; MetaNetX MNXR101382.
- H2O + Maltoheptaose => D-Glucose + Maltohexaose in the cytosol. Maltodextrin glucosidase (maltoheptaose) (EC 3.2.1.20), encoded by k141_20_77 or k141_55_286. MetaNetX MNXR101623.
- H2O + Maltohexaose => D-Glucose + Maltopentaose in the cytosol. Maltodextrin glucosidase (maltohexaose) (EC 3.2.1.20), encoded by k141_20_77 or k141_55_286. MetaNetX MNXR101622.
- Maltose + Maltopentaose => D-Glucose + Maltohexaose in the cytosol. Amylomaltase (maltopentaose) (EC 2.4.1.25), encoded by k141_14_296. MetaNetX MNXR95802.
- Maltohexaose + Phosphate <=> D-Glucose 1-phosphate + Maltopentaose in the cytosol. Maltodextrin phosphorylase (maltohexaose) (EC 2.4.1.1), encoded by k141_10_147. Rhea 29683, 29684; MetaNetX MNXR101633.
- Maltopentaose + Phosphate <=> D-Glucose 1-phosphate + Maltotetraose in the cytosol. Maltodextrin phosphorylase (maltopentaose) (EC 2.4.1.1), encoded by k141_10_147. Rhea 29647, 29648; MetaNetX MNXR101632.
- Maltoheptaose + Phosphate <=> D-Glucose 1-phosphate + Maltohexaose in the cytosol. Maltodextrin phosphorylase (maltoheptaose) (EC 2.4.1.1), encoded by k141_10_147. MetaNetX MNXR101634.
- D-Glucose 1-phosphate <=> D-Glucose 6-phosphate in the cytosol. Phosphoglucomutase (EC 5.4.2.2, 5.4.2.5, 5.4.2.8), encoded by k141_14_281 or k141_14_342 or k141_38_1 or k141_49_587 or k141_49_61. KEGG R08639; MetaNetX MNXR102548.
- Alpha-D-Galactose 1-phosphate + UDPglucose <=> D-Glucose 1-phosphate + UDPgalactose in the cytosol. UDPglucose--hexose-1-phosphate uridylyltransferase (EC 2.7.7.12), no gene assigned. Rhea 13989, 13990; KEGG R00955; MetaNetX MNXR143436.
- UDPglucose <=> UDPgalactose in the cytosol. UDPglucose 4-epimerase (EC 5.1.3.2), encoded by k141_10_15 or k141_45_88 or k141_49_108 or k141_55_92 or k141_64_200. Rhea 22168, 22169; KEGG R00291; MetaNetX MNXR143428.
- Maltose + Maltotetraose => D-Glucose + Maltopentaose in the cytosol. Amylomaltase (maltotetraose) (EC 2.4.1.25), encoded by k141_14_296. MetaNetX MNXR95801.
- H2O + Maltopentaose => D-Glucose + Maltotetraose in the cytosol. Maltodextrin glucosidase (maltopentaose) (EC 3.2.1.20, 3.2.1.74), encoded by k141_20_77 or k141_55_286. MetaNetX MNXR101621.
- H2O + Maltotetraose => D-Glucose + Maltotriose in the cytosol. Maltodextrin glucosidase (maltotetraose), encoded by k141_20_77 or k141_55_286. MetaNetX MNXR101620.
- Maltose + Maltotriose => D-Glucose + Maltotetraose in the cytosol. Amylomaltase (maltotriose) (EC 2.4.1.25), encoded by k141_14_296. MetaNetX MNXR95800.
- H2O + Maltotriose => D-Glucose + Maltose in the cytosol. Maltodextrin glucosidase (maltotriose) (EC 3.2.1.20), encoded by k141_20_77 or k141_55_286. MetaNetX MNXR101619.
- Trehalose <=> Maltose in the cytosol. Maltose trehalose isomerase (EC 5.4.99.16), encoded by k141_55_338. Rhea 15145, 15146; KEGG R01557, R06218; MetaNetX MNXR101757.
- 1,4-alpha-D-glucan => Maltohexaose in the periplasm. Alpha-amylase (periplasm), encoded by k141_55_371. MetaNetX MNXR95153.
- N-acetylmuramate 6-phosphate + H2O => N-Acetyl-D-glucosamine 6-phosphate + D-Lactate in the cytosol. N-acetylmuramate 6-phosphate hydrolase (EC 4.2.1.126), encoded by k141_49_469. Rhea 26410, 26411; KEGG R08555; MetaNetX MNXR95273.
- N-Acetyl-D-glucosamine 6-phosphate + H2O => Acetate + D-Glucosamine 6-phosphate in the cytosol. N-acetylglucosamine-6-phosphate deacetylase (EC 3.5.1.25), encoded by k141_55_1 or k141_55_190. Rhea 22936, 22937; KEGG R02059; MetaNetX MNXR95528.
- D-Glucosamine 6-phosphate + H2O => D-Fructose 6-phosphate + Ammonium in the cytosol. Glucosamine-6-phosphate deaminase (EC 3.5.99.6), encoded by k141_11_119. KEGG R00765; MetaNetX MNXR99905.
- N-Acetylneuraminate => N-Acetyl-D-mannosamine + Pyruvate in the cytosol. N-Acetylneuraminate lyase (EC 4.1.3.3), encoded by k141_24_1 or k141_2_29. Rhea 23296, 23297; KEGG R01811; MetaNetX MNXR95296.
- Methylisocitrate <=> Pyruvate + Succinate in the cytosol. Methylisocitrate lyase (EC 4.1.3.30), encoded by k141_39_27. Rhea 16809, 16810; KEGG R00409; MetaNetX MNXR101415.
- 3-Methylbutanoic acid + Succinyl-CoA <=> Isovaleryl-CoA + Succinate in the cytosol. 3-oxoacid CoA-transferase (Succinyl-CoA: 3-methylbutanoate), encoded by k141_8_11. MetaNetX MNXR102149.
- FAD + Isovaleryl-CoA <=> 3-Methylbut-2-enoyl-CoA + FADH2 in the cytosol. 3-Methylbutanoyl-CoA:(acceptor) 2,3-oxidoreductase (EC 1.3.8.4, 1.3.8.7, 1.3.99.10), encoded by k141_45_28. Rhea 12276, 12277; KEGG R04095; MetaNetX MNXR95318.
- Propanoyl-CoA + Succinate => Propionate (n-C3:0) + Succinyl-CoA in the cytosol. Propanoyl-CoA: succinate CoA-transferase (EC 2.8.3.1), encoded by k141_8_11. MetaNetX MNXR103103.
- ATP + CoA + Propionate (n-C3:0) => ADP + Phosphate + Propanoyl-CoA in the cytosol. Acetate-CoA ligase (ADP-forming) (EC 6.2.1.13), encoded by k141_49_383. MetaNetX MNXR95221.
- H2O + Oxaloacetate + Propanoyl-CoA => 2-Methylcitrate + CoA + H+ in the cytosol. 2-methylcitrate synthase (EC 2.3.3.5), encoded by k141_14_222. Rhea 23780, 23781; KEGG R00931; MetaNetX MNXR101417.
- 2-Methylcitrate => Cis-2-Methylaconitate + H2O in the cytosol. 2-methylcitrate dehydratase (EC 4.2.1.79), no gene assigned. Rhea 17725, 17726; KEGG R04424; MetaNetX MNXR101413.
- Cis-2-Methylaconitate + H2O <=> Methylisocitrate in the cytosol. 2-methylisocitrate dehydratase (EC 4.2.1.99), encoded by k141_14_224. Rhea 17941, 17942; KEGG R04425; MetaNetX MNXR101580.
- Phosphate + Propanoyl-CoA => CoA + Propanoyl phosphate in the cytosol. Phosphate acetyltransferase (EC 2.3.1.222, 2.3.1.8), encoded by k141_14_91 or k141_49_418. Rhea 28046, 28047; KEGG R00921; MetaNetX MNXR102416.
- ADP + Propanoyl phosphate <=> ATP + Propionate (n-C3:0) in the cytosol. Propionate kinase (EC 2.7.2.15), encoded by k141_49_417. MetaNetX MNXR95897.
- Succinyl-CoA => (S)-Methylmalonyl-CoA in the cytosol. Methylmalonyl-CoA mutase, encoded by k141_14_268. MetaNetX MNXR101660.
- H+ + (S)-Methylmalonyl-CoA => CO2 + Propanoyl-CoA in the cytosol. Methylmalonyl-CoA decarboxylase (EC 4.1.1.41, 4.1.1.9), encoded by k141_12_59. Rhea 21396, 21397; KEGG R00923; MetaNetX MNXR101656.
- (R)-Methylmalonyl-CoA <=> (S)-Methylmalonyl-CoA in the cytosol. Methylmalonyl-CoA epimerase (EC 5.1.99.1), encoded by k141_55_364. Rhea 20553, 20554; KEGG R02765; MetaNetX MNXR101657.
- Succinyl-CoA => (R)-Methylmalonyl-CoA in the cytosol. Methylmalonyl-CoA mutase (EC 5.4.99.2), encoded by k141_14_268 or (k141_14_268 and k141_14_269). Rhea 22888, 22889; KEGG R00833; MetaNetX MNXR101661.
- D-Glyceraldehyde + H+ + NADH <=> Glycerol + NAD+ in the cytosol. Alcohol dehydrogenase (glycerol) (EC 1.1.1.21, 1.1.1.72), encoded by k141_38_132 or k141_49_619. Rhea 30027, 30028; KEGG R01036; MetaNetX MNXR95709.
- ATP + Glycerol => ADP + Glycerol 3-phosphate + H+ in the cytosol. Glycerol kinase (EC 2.7.1.30), encoded by k141_49_617. Rhea 21644, 21645; KEGG R00847; MetaNetX MNXR100348.
- Glycerol 3-phosphate + NADP+ <=> Dihydroxyacetone phosphate + H+ + NADPH in the cytosol. Glycerol-3-phosphate dehydrogenase (NADP) (EC 1.1.1.94), encoded by k141_14_278. Rhea 11096, 11097; KEGG R00844; MetaNetX MNXR99877.
- Dihydroxyacetone phosphate + H2O => Dihydroxyacetone + Phosphate in the cytosol. Alkaline phosphatase (EC 3.1.3.1, 3.1.3.2), encoded by k141_31_8 or k141_49_416 or k141_55_24. Rhea 51728, 51729; KEGG R01010; MetaNetX MNXR95764.
- Dihydroxyacetone + Phosphoenolpyruvate => Dihydroxyacetone phosphate + Pyruvate in the cytosol. Dihydroxyacetone phosphotransferase (EC 2.7.1.121), encoded by k141_46_28. Rhea 18381, 18382; KEGG R01012; MetaNetX MNXR97364.
- L-Fuculose 1-phosphate <=> Dihydroxyacetone phosphate + L-Lactaldehyde in the cytosol. L-fuculose 1-phosphate aldolase (EC 4.1.2.17), no gene assigned. Rhea 12933, 12934; KEGG R02262; MetaNetX MNXR99470.
- L-Rhamnulose 1-phosphate <=> Dihydroxyacetone phosphate + L-Lactaldehyde in the cytosol. Rhamnulose-1-phosphate aldolase (EC 4.1.2.19), encoded by k141_49_617. Rhea 19689, 19690; KEGG R02263; MetaNetX MNXR104043.
- D-Tagatose 1,6-biphosphate <=> Dihydroxyacetone phosphate + Glyceraldehyde 3-phosphate in the cytosol. Tagatose-bisphosphate aldolase (EC 4.1.2.40), encoded by k141_55_375. Rhea 22948, 22949; KEGG R01069; MetaNetX MNXR104798.
- H+ + L-Lactaldehyde + NADH <=> (S)-Propane-1,2-diol + NAD+ in the cytosol. Lacaldehyde reductase (S-propane-1,2-diol forming) (EC 1.1.1.77), encoded by k141_38_132 or k141_49_619. Rhea 15933, 15934; KEGG R02258; MetaNetX MNXR95714.
- Glycerol 3-phosphate + H2O => Glycerol + Phosphate in the cytosol. Glycerol-3-phosphatase (EC 3.1.3.2, 3.1.3.21), encoded by k141_38_109. KEGG R00841; MetaNetX MNXR99894.
- Butanol + NAD+ <=> Butanal + H+ + NADH in the cytosol. Alcohol dehydrogenase (butanol) (EC 1.1.1.-), encoded by k141_49_619. Rhea 33199, 33200; KEGG R03544; MetaNetX MNXR95728.
- Butanal + H2O + NAD+ => Butyrate (n-C4:0) + 2 H+ + NADH in the cytosol. Aldehyde dehydrogenase (butanal, NAD), no gene assigned. MetaNetX MNXR95755.
- Acetyl-CoA + Butyrate (n-C4:0) => Acetate + Butanoyl-CoA in the cytosol. Acetyl-CoA:butyrate-CoA transferase (EC 2.8.3.8), no gene assigned. MetaNetX MNXR96217.
- H2O + NADP+ + Propanal => 2 H+ + NADPH + Propionate (n-C3:0) in the cytosol. Aldehyde dehydrogenase (propanal, NADP), encoded by k141_10_74. MetaNetX MNXR95754.
- Allantoate + 2 H2O + 2 H+ => CO2 + 2 Ammonium + (-)-Ureidoglycolate in the cytosol. Allantoate amidohydrolase (EC 3.5.3.9), no gene assigned. Rhea 32279, 32280; MetaNetX MNXR95768.
- D Arabinose <=> D-Ribulose in the cytosol. L-fucose isomerase (EC 5.3.1.3), encoded by k141_49_620. Rhea 13849, 13850; KEGG R01577; MetaNetX MNXR95909.
- L-Arabinose <=> L-Ribulose in the cytosol. L-arabinose isomerase (EC 5.3.1.4, 5.3.1.5), no gene assigned. MetaNetX MNXR95922.
- ATP + L-Ribulose => ADP + H+ + L-Ribulose 5-phosphate in the cytosol. L-ribulokinase (L-ribulose) (EC 2.7.1.16), encoded by k141_64_20. Rhea 22072, 22073; KEGG R02439; MetaNetX MNXR103433.
- L-Ribulose 5-phosphate <=> D-Xylulose 5-phosphate in the cytosol. L-ribulose-phosphate 4-epimerase (EC 5.1.3.4), encoded by k141_14_346. Rhea 22368, 22369; KEGG R05850; MetaNetX MNXR103434.
- Cyclic diguanosine monophosphate + H2O => 5-Phosphoguanylyl(3->5)guanosine + H+ in the cytosol. 3,5-cyclic-nucleotide phosphodiesterase, encoded by k141_12_28 or k141_28_27 or k141_49_330 or k141_49_441 or k141_64_199. MetaNetX MNXR96524.
- 2,5-diketo-D-gluconate + H+ + NADPH => 2-Dehydro-L-gulonate + NADP+ in the cytosol. 2,5-diketo-D-gluconate reductase, encoded by k141_64_239 or k141_64_259. MetaNetX MNXR97489.
- 2-Dehydro-L-gulonate + H+ + NADH => D-Gluconate + NAD+ in the cytosol. 2-Dehydro-L-gulonate reductase to gluconate (NADH), encoded by k141_38_20. MetaNetX MNXR94785.
- 2-Dehydro-L-gulonate + H+ + NADPH => D-Gluconate + NADP+ in the cytosol. 2-Dehydro-L-gulonate reductase to gluconate (NADPH), encoded by k141_38_20. MetaNetX MNXR94786.
- 2-Dehydro-L-gulonate + H+ + NADH => L-Idonate + NAD+ in the cytosol. 2-dehydro-L-gulonate reductase (NADH), encoded by k141_38_20. MetaNetX MNXR94787.
- 2-Dehydro-L-gulonate + H+ + NADPH => L-Idonate + NADP+ in the cytosol. 2-dehydro-L-gulonate reductase (NADPH), encoded by k141_38_20. MetaNetX MNXR94788.
- 2,5-diketo-D-gluconate + H+ + NADH => 5-Dehydro-D-gluconate + NAD+ in the cytosol. 2,5-diketo-D-gluconate reductase (NADH), encoded by k141_38_20. Rhea 30103, 30104; MetaNetX MNXR97490.
- 2,5-diketo-D-gluconate + H+ + NADPH => 5-Dehydro-D-gluconate + NADP+ in the cytosol. 2,5-diketo-D-gluconate reductase (NADPH) (EC 1.1.1.215), encoded by k141_38_20. Rhea 27634, 27635; KEGG R08879; MetaNetX MNXR97491.
- ATP + Deoxyribose => 2-Deoxy-D-ribose 5-phosphate + ADP + H+ in the cytosol. Deoxyribokinase (EC 2.7.1.15), encoded by k141_55_412. KEGG R02750; MetaNetX MNXR97781.
- 2-Deoxy-D-ribose 5-phosphate => Acetaldehyde + Glyceraldehyde 3-phosphate in the cytosol. Deoxyribose-phosphate aldolase (EC 4.1.2.4), encoded by k141_1_15. Rhea 12821, 12822; KEGG R01066; MetaNetX MNXR97787.
- Acetaldehyde + H2O + NADP+ => Acetate + 2 H+ + NADPH in the cytosol. Aldehyde dehydrogenase (acetaldehyde, NADP) (EC 1.2.1.-, 1.2.1.4, 1.2.1.5), encoded by k141_10_74 or k141_12_98. Rhea 25298, 25299; KEGG R00711; MetaNetX MNXR95750.
- D-tartrate => H2O + Oxaloacetate in the cytosol. D(-)-tartrate dehydratase (EC 4.2.1.81), encoded by k141_49_250. Rhea 18289, 18290; KEGG R00340; MetaNetX MNXR97802.
- D-Fructose 1-phosphate + H2O => D-Fructose + Phosphate in the cytosol. D-fructose 1-phosphate phosphatase, encoded by k141_28_36 or k141_38_109.
- L-Fucose <=> L-fuculose in the cytosol. L-fucose isomerase (EC 5.3.1.3), encoded by k141_49_620. MetaNetX MNXR99468.
- ATP + L-fuculose => ADP + L-Fuculose 1-phosphate + H+ in the cytosol. L-fuculokinase (EC 2.7.1.51), no gene assigned. Rhea 12376, 12377; KEGG R03241; MetaNetX MNXR99469.
- H2O + Sucrose 6-phosphate => D-Fructose + D-Glucose 6-phosphate in the cytosol. Beta-fructofuranosidase (EC 3.2.1.26), encoded by k141_55_414 or k141_8_85. KEGG R03921; MetaNetX MNXR99590.
- Glycerol 2-phosphate + H2O => Glycerol + Phosphate in the cytosol. Glycerol-2-phosphate phosphatase (EC 3.1.3.19), encoded by k141_59_55. Rhea 13105, 13106; KEGG R01043; MetaNetX MNXR99852.
- Glycerol 2-phosphate + H2O => Glycerol + Phosphate in the periplasm. Glycerol 2-phosphate phosphatase (periplasmic) (EC 3.1.3.19), encoded by k141_31_8. Rhea 13105, 13106; KEGG R01043; MetaNetX MNXR99852.
- Beta D-Galactose => D-Galactose in the periplasm. Aldose-1-epimerase (EC 5.1.3.3), encoded by k141_49_528. Rhea 28675, 28676; MetaNetX MNXR99987.
- H2O + Melibiose => D-Galactose + D-Glucose in the cytosol. A-galactosidase (melibiose) (EC 3.2.1.22), encoded by k141_20_77 or k141_49_364. MetaNetX MNXR138470.
- ATP + D-Galactose <=> ADP + Alpha-D-Galactose 1-phosphate + H+ in the cytosol. Galactokinase (EC 2.7.1.6), encoded by k141_12_90. Rhea 13553, 13554; KEGG R01092; MetaNetX MNXR99985.
- D-Galacturonate <=> D-Tagaturonate in the cytosol. Glucuronate isomerase (D-galacturonate) (EC 5.3.1.12), encoded by k141_0_34. KEGG R01983; MetaNetX MNXR100469.
- Hydroxypyruvate <=> 2-Hydroxy-3-oxopropanoate in the cytosol. Hydroxypyruvate isomerase (EC 5.3.1.22), no gene assigned. Rhea 11952, 11953; KEGG R01394; MetaNetX MNXR100692.
- H+ + Hydroxypyruvate + NADH => (R)-Glycerate + NAD+ in the cytosol. Hydroxypyruvate reductase (NADH) (EC 1.1.1.26, 1.1.1.29, 1.1.1.81), encoded by k141_28_14 or k141_36_146 or k141_38_20 or k141_64_472. Rhea 17905, 17906; KEGG R01388; MetaNetX MNXR100325.
- H+ + Hydroxypyruvate + NADPH => (R)-Glycerate + NADP+ in the cytosol. Hydroxypyruvate reductase (NADPH) (EC 1.1.1.79, 1.1.1.81), encoded by k141_28_14 or k141_38_20 or k141_64_472. Rhea 18657, 18658; KEGG R01392; MetaNetX MNXR100336.
- H2O + Lactose => D-Galactose + D-Glucose in the cytosol. B-galactosidase (EC 3.2.1.108, 3.2.1.23), encoded by k141_49_190 or k141_55_322 or k141_59_38. Rhea 10076, 10077; KEGG R01100, R06114; MetaNetX MNXR101000.
- H2O + Lactose => D-Galactose + D-Glucose in the periplasm. B-galactosidase (EC 3.2.1.108, 3.2.1.23), encoded by k141_49_496 or k141_59_38. Rhea 10076, 10077; KEGG R01100, R06114; MetaNetX MNXR101000.
- D-Malate + NAD+ => CO2 + NADH + Pyruvate in the cytosol. Malate decarboxylating oxidoreductase (decarboxylating) (EC 1.1.1.83), encoded by k141_45_92. Rhea 18365, 18366; KEGG R00215; MetaNetX MNXR101339.
- D-Mannonate + NAD+ <=> D-Fructuronate + H+ + NADH in the cytosol. Mannonate oxidoreductase (EC 1.1.1.57), no gene assigned. Rhea 15729, 15730; KEGG R02454; MetaNetX MNXR101389.
- D-Glucuronate <=> D-Fructuronate in the cytosol. Glucuronate isomerase (D-glucuronate) (EC 5.3.1.12), encoded by k141_0_34. Rhea 13049, 13050; KEGG R01482; MetaNetX MNXR100468.
- H2O + 2(alpha-D-Mannosyl-6-phosphate)-D-glycerate => (R)-Glycerate + D-Mannose 6-phosphate in the cytosol. 2-O-alpha-mannosyl-6-phosphate-D-glycerate hydrolase (EC 3.2.1.170), encoded by k141_49_540. KEGG R09645; MetaNetX MNXR101397.
- H2O + D-Mannose 6-phosphate => D-Mannose + Phosphate in the cytosol. Mannose 6-phosphate phosphatase, encoded by k141_28_36 or k141_38_109. Rhea 28554, 28555; MetaNetX MNXR101671.
- ATP + D-Mannose => ADP + H+ + D-Mannose 6-phosphate in the cytosol. Hexokinase (D-mannose:ATP) (EC 2.7.1.1, 2.7.1.7), encoded by k141_46_43. Rhea 11028, 11029; KEGG R01326; MetaNetX MNXR95795.
- D-Mannose 1-phosphate <=> D-Mannose 6-phosphate in the cytosol. Phosphomannomutase (EC 5.4.2.8), encoded by k141_14_342 or k141_38_1 or k141_38_43. Rhea 11140, 11141; KEGG R01818; MetaNetX MNXR101729.
- H2O + 1-O-methyl-Beta-D-glucuronate => D-Glucuronate + Methanol in the cytosol. 1-O-Methyl-Beta-D-glucuronidase, encoded by k141_64_470.
- Methanol + NAD+ <=> Formaldehyde + H+ + NADH in the cytosol. Alcohol dehydrogenase (methanol) (EC 1.1.1.244), encoded by k141_38_132 or k141_38_169 or k141_49_619. Rhea 19401, 19402; KEGG R00605; MetaNetX MNXR95708.
- D-Mannonate => 2-Dehydro-3-deoxy-D-gluconate + H2O in the cytosol. D-mannonate hydrolyase (EC 4.2.1.8), encoded by k141_28_56. Rhea 20097, 20098; KEGG R05606; MetaNetX MNXR138624.
- 2-Dehydro-3-deoxy-D-gluconate + ATP => 2-Dehydro-3-deoxy-D-gluconate 6-phosphate + ADP + H+ in the cytosol. 2-dehydro-3-deoxygluconokinase (EC 2.7.1.178, 2.7.1.45), encoded by k141_10_125. Rhea 14797, 14798; KEGG R01541; MetaNetX MNXR138209.
- 2-Oxobutanoate + CoA => Formate + Propanoyl-CoA in the cytosol. 2-Oxobutanoate formate lyase (EC 2.3.1.54), encoded by k141_38_85 or k141_59_48 or k141_59_49 or (k141_38_85 and k141_38_86) or (k141_59_48 and k141_59_49). Rhea 28054, 28055; KEGG R06987; MetaNetX MNXR102135.
- ATP + D-Tagatose 6-phosphate => ADP + H+ + D-Tagatose 1,6-biphosphate in the cytosol. Phosphofructokinase (EC 2.7.1.11, 2.7.1.144, 2.7.1.56), encoded by k141_14_218 or k141_28_19. Rhea 12420, 12421; KEGG R03236; MetaNetX MNXR102509.
- H+ + D-Lactaldehyde + NADPH => (R)-Propane-1,2-diol + NADP+ in the cytosol. Propane-1,2-diol:NADP+ 1-oxidoreductase (EC 1.1.1), encoded by k141_49_102 or k141_60_10 or k141_64_259. MetaNetX MNXR103108.
- Alpha-D-Ribose 1-phosphate <=> Alpha-D-Ribose 5-phosphate in the cytosol. Phosphopentomutase (EC 5.4.2.2, 5.4.2.7), encoded by k141_14_342 or k141_38_1. MetaNetX MNXR103115.
- H2O + Alpha-D-Ribose 5-phosphate => Phosphate + D-Ribose in the cytosol. Ribose 5-phosphate phosphatase, encoded by k141_28_36 or k141_38_109. MetaNetX MNXR103410.
- ATP + D-Ribose => ADP + H+ + Alpha-D-Ribose 5-phosphate in the cytosol. Ribokinase (EC 2.7.1.15), encoded by k141_55_412. MetaNetX MNXR103431.
- H2O + Alpha-D-Ribose 5-phosphate => Phosphate + D-Ribose in the periplasm. Ribose 5-phosphate phosphatase, encoded by k141_31_8. MetaNetX MNXR103410.
- L-Rhamnose <=> L-Rhamnulose in the cytosol. L-rhamnose isomerase (EC 5.3.1.14), no gene assigned. Rhea 23160, 23161; KEGG R02437; MetaNetX MNXR104038.
- ATP + L-Rhamnulose => ADP + H+ + L-Rhamnulose 1-phosphate in the cytosol. Rhamnulokinase (EC 2.7.1.5), encoded by k141_49_617. Rhea 20117, 20118; KEGG R03014; MetaNetX MNXR104039.
- H2O + Sucrose => D-Fructose + D-Glucose in the cytosol. Sucrose hydrolyzing enzyme (EC 2.4.1.10, 2.4.1.4, 2.4.1.9, 3.2.1.10, 3.2.1.20, 3.2.1.26, 3.2.1.48), encoded by k141_55_286 or k141_8_85. KEGG R00801, R06087; MetaNetX MNXR104638.
- H2O + Alpha,alpha'-Trehalose 6-phosphate => D-Glucose 6-phosphate + D-Glucose in the cytosol. Trehalose-6-phosphate hydrolase (EC 3.2.1.122, 3.2.1.93), encoded by k141_55_338 or k141_55_371 or k141_55_380. Rhea 23008, 23009; KEGG R00837, R06113; MetaNetX MNXR104925.
- H2O + UDPglucose => D-Glucose 1-phosphate + 2 H+ + UMP in the periplasm. UDPglucose pyrophosphohydrolase (EC 3.6.1.45, 3.6.1.8, 3.6.1.9), encoded by k141_49_350. Rhea 29555, 29556; KEGG R00287; MetaNetX MNXR143430.
- FAD + Pentanoyl-CoA <=> FADH2 + Pent-2-enoyl-CoA in the cytosol. Acyl-CoA dehydrogenase (pentanoyl-CoA), encoded by k141_45_28. Rhea 43456, 43457; MetaNetX MNXR105196.
- D-Xylose <=> D-Xylulose in the cytosol. Xylose isomerase (EC 5.3.1.5), encoded by k141_64_19. Rhea 22816, 22817; KEGG R01432; MetaNetX MNXR105253.
- ATP + D-Xylulose => ADP + H+ + D-Xylulose 5-phosphate in the cytosol. Xylulokinase (EC 2.7.1.17), encoded by k141_64_20. Rhea 10964, 10965; KEGG R01639; MetaNetX MNXR105255.
- ATP + CoA + Phenylacetic acid => AMP + Phenylacetyl-CoA + Diphosphate in the cytosol. Phenylacetate-CoA ligase (EC 6.2.1.30), encoded by k141_10_43. Rhea 20956, 20957; KEGG R02539; MetaNetX MNXR102315.
- H2O + Phenylacetyl-CoA => CoA + H+ + Phenylacetic acid in the cytosol. Phenylacetyl-CoA thioesterase, no gene assigned.

Genes: k141_10_74, k141_38_20, k141_53_6, k141_55_286, k141_55_371, k141_49_383, k141_49_469, k141_24_1, k141_2_29, k141_55_1, k141_55_190, k141_38_132, k141_38_169, k141_49_619, k141_12_98, k141_31_8, k141_49_416, k141_55_24, k141_14_296, k141_49_620, k141_12_28, k141_28_27, k141_49_330, k141_49_441, k141_64_199, k141_10_125, k141_46_28, k141_64_239, k141_64_259, k141_55_412, k141_1_15, k141_49_250, k141_28_36, k141_38_109, k141_55_414, k141_8_85, k141_59_55, k141_14_278, k141_11_119, k141_12_90, k141_49_528, k141_20_77, k141_49_364, k141_49_617, k141_28_2, k141_0_34, k141_46_43, k141_12_193, k141_31_3, k141_28_14, k141_36_146, k141_64_472, k141_49_190, k141_55_322, k141_59_38, k141_49_496, k141_45_92, k141_12_93, k141_14_141, k141_55_61, k141_49_540, k141_45_28, k141_39_27, k141_14_222, k141_64_470, k141_14_224, k141_10_147, k141_12_59, k141_55_364, k141_14_268, k141_14_269, k141_28_56, k141_55_338, k141_38_85, k141_59_48, k141_59_49, k141_38_86, k141_8_11, k141_10_43, k141_14_218, k141_28_19, k141_14_281, k141_14_342, k141_38_1, k141_49_587, k141_49_61, k141_38_43, k141_49_417, k141_49_102, k141_60_10, k141_14_91, k141_49_418, k141_64_20, k141_14_346, k141_55_375, k141_55_380, k141_10_15, k141_45_88, k141_49_108, k141_55_92, k141_64_200, k141_49_350, k141_64_19